One subsystem of S5_minglc_871_04-11-2021 (andreas-wagner-uzh/community-assembly-2022), a genome-scale metabolic model of an organism or community that the file does not name: 3 reactions.
The model file names no subsystems; reactions are grouped by the subsystem or pathway that their identifiers have in BiGG, VMH, KEGG or MetaCyc, so a group may be only a fragment of its pathway.

- NADH + H+ + btal ⇌ NAD + n-Butanol in the cytosol. rxn02527, no gene assigned.
- Acetyl-CoA + 2-Hydroxyglutarate ⇌ Acetate + 2-Hydroxyglutaryl-CoA in the cytosol. (E)-Glutaconate CoA-transferase, no gene assigned.
- 4-Hydroxybutyryl-CoA ⇌ H2O + 3-Butenoyl-CoA in the cytosol. 4-hydroxybutyryl-CoA dehydratase, no gene assigned.

Subsystem: Butanoate metabolism